communityA_742823_3_modelXA_1297617_3_model (LuisSoares/MMinte): Reactions with no subsystem (part 5 of 11)
Organism: Sutterella wadsworthensis 2_1_59BFAA
1970 reactions and 1198 genes.

677. 2 Deoxyguanosine 5 monophosphate phosphohydrolase
   H2O + dGMP → Phosphate + Deoxyguanosine  (cytosol_0)
   Genes: fig|742823.3.peg.665

678. FACOAL150anteiso
   ATP + CoA + fa4 → PPi + AMP + fa4coa  (cytosol_0)
   Genes: (fig|742823.3.peg.66) or (fig|742823.3.peg.65) or (fig|742823.3.peg.452) or (fig|742823.3.peg.609) or (fig|742823.3.peg.2254)

679. GTP 7 8 8 9 dihydrolase diphosphate forming
   3 H2O + GTP → PPi + Formate + 3 H + 2 5 Diamino 6 5 phosphoribosylamino 4 pyrimidineone  (cytosol_0)
   Genes: fig|742823.3.peg.2042

680. 2 5 Diamino 6 hydroxy 4 5 phosphoribosylamino pyrimidine 2 aminohydrolase
   H2O + H + 2 5 Diamino 6 5 phosphoribosylamino 4 pyrimidineone → NH3 + 5 Amino 6 5 phosphoribosylaminouracil  (cytosol_0)
   Genes: (fig|742823.3.peg.1637) and (fig|742823.3.peg.1637)

681. 5 amino 6 5 phosphoribitylaminouracil NADP 1 oxidoreductase
   NADP + 5 Amino 6 5 phosphoribitylaminouracil ⇌ NADPH + H + 5 Amino 6 5 phosphoribosylaminouracil  (cytosol_0)
   Genes: (fig|742823.3.peg.1637) or (fig|742823.3.peg.1637)

682. isopentadecanoyl Diacylglycerol kinase
   ATP + 1 2 Diisopentadecanoyl sn glycerol ⇌ ADP + 1 2 diisopentadecanoyl sn glycerol 3 phosphate  (cytosol_0)
   Genes: fig|742823.3.peg.2318

683. sn Glycero 3 phosphocholine glycerophosphohydrolase
   H2O + Glycerophosphocholine → H + Glycerol 3 phosphate + Choline  (cytosol_0)
   Genes: fig|742823.3.peg.172

684. R08558
   NADP + Choline ⇌ NADPH + H + Betaine aldehyde  (cytosol_0)
   Genes: fig|742823.3.peg.953

685. R08557
   NAD + Choline ⇌ NADH + H + Betaine aldehyde  (cytosol_0)
   Genes: fig|742823.3.peg.953

686. Biuret amidohydrolase
   H2O + H + Biuret ⇌ CO2 + NH3 + Urea  (cytosol_0)
   Genes: RefSeq.742823.3.ADMG01000017.CDS.100889.101401.fwd or RefSeq.742823.3.ADMG01000035.CDS.215322.215846.fwd or (fig|742823.3.peg.1616) or (fig|742823.3.peg.625)

687. 4 Guanidinobutanoate amidinohydrolase
   H2O + 4 Guanidinobutanoate ⇌ Urea + GABA  (cytosol_0)
   Genes: fig|742823.3.peg.1028

688. D ribose aldose ketose isomerase
   D Ribose ⇌ D Ribulose  (cytosol_0)
   Genes: fig|742823.3.peg.962

689. S Hydroxydecanoyl CoA hydro lyase
   S Hydroxydecanoyl CoA ⇌ H2O + 2E Decenoyl CoA  (cytosol_0)
   Genes: fig|742823.3.peg.546

690. diacylglycerol kinase n C18 1
   ATP + 1 2 Diacyl sn glycerol dioctadec 11 enoyl ⇌ ADP + 1 2 dioctadec 11 enoyl sn glycerol 3 phosphate  (cytosol_0)
   Genes: fig|742823.3.peg.2318

691. diacylglycerol kinase n C16 0
   ATP + 1 2 Diacyl sn glycerol dihexadecanoyl ⇌ ADP + 1 2 dihexadecanoyl sn glycerol 3 phosphate  (cytosol_0)
   Genes: fig|742823.3.peg.2318

692. S 3 Hydroxydodecanoyl CoA hydro lyase
   S 3 Hydroxydodecanoyl CoA ⇌ H2O + 2E Dodecenoyl CoA  (cytosol_0)
   Genes: fig|742823.3.peg.546

693. sucrose sucrose 1 beta D fructosyltransferase
   2 Sucrose ⇌ D Glucose + 1F beta D Fructosylsucrose  (cytosol_0)
   Genes: RefSeq.742823.3.ADMG01000008.CDS.5641.6822.rev or (fig|742823.3.peg.267)

694. D glucose aldose ketose isomerase
   D Glucose ⇌ D Fructose  (cytosol_0)
   Genes: fig|742823.3.peg.513

695. hydroxycinnamoyl CoA anthocyanidin 3 5 diglucoside 5 O glucoside 6 O hydroxycinnamoyltransferase
   Caffeoyl CoA + Cyanin ⇌ CoA + Cyanidin 3 glucoside 5 caffeoylglucoside  (cytosol_0)
   Genes: fig|742823.3.peg.699

696. 14 methyl trans pentadec 2 enoyl ACP NAD oxidoreductase A specific
   NADH + H + 14 methyl trans pentadec 2 enoyl ACP → NAD + 14 methyl pentadecanoyl ACP  (cytosol_0)
   Genes: fig|742823.3.peg.1750

697. S dihydroorotate amidohydrolase
   H2O + S Dihydroorotate ⇌ H + N Carbamoyl L aspartate  (cytosol_0)
   Genes: fig|742823.3.peg.19

698. S malate NAD oxidoreductase
   NAD + L Malate ⇌ NADH + Oxaloacetate + H  (cytosol_0)
   Genes: (RefSeq.742823.3.ADMG01000029.CDS.3029.4018.rev or (fig|742823.3.peg.404) or (fig|742823.3.peg.1069)) or (RefSeq.742823.3.ADMG01000029.CDS.3029.4018.rev or (fig|742823.3.peg.404) or (fig|742823.3.peg.1069))

699. GTP oxaloacetate carboxy lyase adding GTPphosphoenolpyruvate forming
   Oxaloacetate + GTP → CO2 + GDP + Phosphoenolpyruvate  (cytosol_0)
   Genes: fig|742823.3.peg.1476

700. acetyl CoA oxaloacetate C acetyltransferase thioester hydrolysing
   H2O + Acetyl CoA + Oxaloacetate → CoA + H + Citrate  (cytosol_0)
   Genes: (fig|742823.3.peg.1152) or RefSeq.742823.3.ADMG01000031.CDS.21414.23000.fwd

701. citrate hydroxymutase
   Citrate ⇌ Isocitrate  (cytosol_0)
   Genes: unknown genes and (RefSeq.742823.3.ADMG01000039.CDS.9715.12099.fwd or (fig|742823.3.peg.1835))

702. isocitrate hydro lyase cis aconitate forming
   Isocitrate ⇌ H2O + cis Aconitate  (cytosol_0)
   Genes: unknown gene and (RefSeq.742823.3.ADMG01000039.CDS.9715.12099.fwd or (fig|742823.3.peg.1835))

703. citrate hydro lyase cis aconitate forming
   Citrate ⇌ H2O + cis Aconitate  (cytosol_0)
   Genes: unknown gene and (RefSeq.742823.3.ADMG01000039.CDS.9715.12099.fwd or (fig|742823.3.peg.1835))

704. Undecaprenyl diphospho N acetylmuramoyl N acetylglucosamine
   ATP + NH3 + Undecaprenyl diphospho N acetylmuramoyl N acetylglucosamine L alanyl D glutamyl L lysyl D alanyl D alanine → ADP + Phosphate + H + Undecaprenyl diphospho N acetylmuramoyl N acetylglucosamine L alanyl D glutaminyl L lysyl D alanyl D alanine  (cytosol_0)
   Genes: fig|742823.3.peg.1783

705. 5 aminolevulinate hydro lyase adding 5 aminolevulinate and cyclizing porphobilinogen forming
   2 5 Aminolevulinate → 2 H2O + H + Porphobilinogen  (cytosol_0)
   Genes: fig|742823.3.peg.773

706. porphobilinogen 4 2 carboxyethyl 3 carboxymethylpyrrol 2 ylmethyltransferase hydrolysing
   H2O + 4 Porphobilinogen → 4 NH3 + Hydroxymethylbilane  (cytosol_0)
   Genes: (fig|742823.3.peg.2340) or RefSeq.742823.3.ADMG01000058.CDS.52523.53452.fwd

707. Hydroxymethylbilane hydro lyasecyclizing
   Hydroxymethylbilane ⇌ H2O + UroporphyrinogenIII  (cytosol_0)
   Genes: fig|742823.3.peg.2341

708. hydroxycinnamoyl CoA anthocyanidin 3 5 diglucoside 5 O glucoside 6 O hydroxycinnamoyltransferase
   Caffeoyl CoA + Delphin ⇌ CoA + Delphinidin 3 glucoside 5 caffoyl glucoside  (cytosol_0)
   Genes: fig|742823.3.peg.699

709. 10 methyl trans undec 2 enoyl ACP NAD oxidoreductase A specific
   NADH + H + 10 methyl trans undec 2 enoyl ACP → NAD + 10 methyl undecanoyl ACP  (cytosol_0)
   Genes: fig|742823.3.peg.1750

710. 6 methyl trans hept 2 enoyl ACP NAD oxidoreductase A specific
   NADH + H + 6 methyl trans hept 2 enoyl ACP → NAD + 6 methyl heptanoyl ACP  (cytosol_0)
   Genes: fig|742823.3.peg.1750

711. R tartrate hydro lyase oxaloacetate forming
   Tartrate → H2O + Oxaloacetate  (cytosol_0)
   Genes: (fig|742823.3.peg.39) or (fig|742823.3.peg.40)

712. R05076
   L erythro 3 Methylmalyl CoA ⇌ H2O + Mesaconyl CoA  (cytosol_0)
   Genes: fig|742823.3.peg.546

713. mandelamide hydrolase
   H2O + R Mandelamide ⇌ NH3 + R Mandelate  (cytosol_0)
   Genes: RefSeq_._742823_._3_._ADMG01000058_._CDS_._17378_._18010_._fwd

714. R03790
   NAD + R Mandelate ⇌ NADH + H + Benzoylformate  (cytosol_0)
   Genes: RefSeq.742823.3.ADMG01000041.CDS.44668.45687.fwd or (fig|742823.3.peg.1907)

715. S 3 Hydroxyhexadecanoyl CoA hydro lyase
   S 3 Hydroxyhexadecanoyl CoA ⇌ H2O + 2E Hexadecenoyl CoA  (cytosol_0)
   Genes: fig|742823.3.peg.546

716. R04805
   NAD + 5beta Cholestane 3alpha 7alpha 26 triol ⇌ NADH + H + 3alpha 7alpha Dihydroxy 5beta cholestan 26 al  (cytosol_0)
   Genes: fig|742823.3.peg.953

717. D xylose aldose ketose isomerase
   Xylose ⇌ D Lyxulose  (cytosol_0)
   Genes: fig|742823.3.peg.513

718. R06914
   H2O + NAD + 3 Methylsalicylaldehyde ⇌ NADH + 2 H + 3 Methylsalicylate  (cytosol_0)
   Genes: RefSeq.742823.3.ADMG01000041.CDS.44668.45687.fwd or (fig|742823.3.peg.1907)

719. RNA transcription
   → RNA transcription  (cytosol_0)
   Genes: unknown gene and ((fig|742823.3.peg.1496) or RefSeq.742823.3.ADMG01000035.CDS.57747.60188.fwd or (fig|742823.3.peg.1495)) and RefSeq.742823.3.ADMG01000017.CDS.146398.146862.fwd and unknown gene and (fig|742823.3.peg.770) and unknown genes and (fig|742823.3.peg.739) and unknown gene and ((fig|742823.3.peg.272) or RefSeq.742823.3.ADMG01000008.CDS.10582.11286.rev) and (fig|742823.3.peg.738) and (fig|742823.3.peg.1453)

720. S Tetrahydrocolumbamine oxigen oxidoreductase
   2 O2 + H + Isocorypalmine ⇌ 2 H2O2 + Columbamine  (cytosol_0)
   Genes: fig|742823.3.peg.1800

721. Decanoyl acyl carrier protein malonyl CoA C acyltransferasedecarboxylating oxoacyl and enoyl reducing
   NADH + 2 H + 2E Decenoyl acp → NAD + Decanoyl ACP  (cytosol_0)
   Genes: fig|742823.3.peg.1750

722. ATP D tagatose 6 phosphate 1 phosphotransferase
   ATP + D Tagatose 6 phosphate ⇌ ADP + H + D Tagatose 1 6 biphosphate  (cytosol_0)
   Genes: RefSeq_._742823_._3_._ADMG01000017_._CDS_._32759_._33625_._fwd

723. ATP GDP phosphotransferase
   ATP + GDP ⇌ ADP + GTP  (cytosol_0)
   Genes: RefSeq.742823.3.ADMG01000010.CDS.12457.12882.fwd or (fig|742823.3.peg.330)

724. 3 Hydroxypropionyl CoA hydro lyase
   3 Hydroxypropanoyl CoA ⇌ H2O + Acrylyl CoA  (cytosol_0)
   Genes: fig|742823.3.peg.546

725. beta alanyl CoA ammonia lyase acryloyl CoA forming
   beta Alanyl CoA ⇌ NH3 + Acrylyl CoA  (cytosol_0)
   Genes: (fig|742823.3.peg.816) or RefSeq.742823.3.ADMG01000020.CDS.4327.5751.fwd or RefSeq.742823.3.ADMG01000037.CDS.156279.157715.fwd or (fig|742823.3.peg.1767)

726. 3 oxopropanoate NADP oxidoreductase CoA malonylating
   NADP + CoA + 3 Oxopropanoate ⇌ NADPH + H + Malonyl CoA  (cytosol_0)
   Genes: RefSeq.742823.3.ADMG01000041.CDS.44668.45687.fwd or (fig|742823.3.peg.1907)

727. Acetyl CoA carbon dioxide ligase ADP forming
   ATP + Acetyl CoA + H2CO3 ⇌ ADP + Phosphate + H + Malonyl CoA  (cytosol_0)
   Genes: RefSeq_._742823_._3_._ADMG01000037_._CDS_._83237_._84595_._rev

728. b ketoacyl synthetase n C14 0
   12 NADPH + Acetyl CoA + 17 H + 6 Malonyl CoA → 5 H2O + 12 NADP + 7 CoA + 6 CO2 + Myristic acid  (cytosol_0)
   Genes: unknown gene

729. b ketoacyl synthetase n C18 1
   15 NADPH + Acetyl CoA + 22 H + 8 Malonyl CoA → 7 H2O + 15 NADP + 9 CoA + 8 CO2 + octadecenoate  (cytosol_0)
   Genes: unknown gene

730. Adenosine 5 monophosphate phosphohydrolase
   H2O + AMP → Phosphate + Adenosine  (cytosol_0)
   Genes: fig|742823.3.peg.665

731. R05814
   2 H + Cobalt precorrin 8 ⇌ Cobyrinate  (cytosol_0)
   Genes: fig|742823.3.peg.514

732. Biotinyl 5 AMP apo carboxylase ligase AMP forming
   Biotinyl 5 AMP + Apo carboxylase ⇌ AMP + H + Holo carboxylase  (cytosol_0)
   Genes: RefSeq_._742823_._3_._ADMG01000037_._CDS_._83237_._84595_._rev

733. biotin carboxyl carrier protein carbon dioxide ligase ADP forming
   ATP + H2CO3 + Holo carboxylase ⇌ ADP + Phosphate + H + Carboxybiotin carboxyl carrier protein  (cytosol_0)
   Genes: (fig|742823.3.peg.1703) and (fig|742823.3.peg.1702) and unknown gene and (fig|742823.3.peg.658)

734. Acetyl CoA carbon dioxide ligase ADP forming
   Acetyl CoA + Carboxybiotin carboxyl carrier protein → Malonyl CoA + Holo carboxylase  (cytosol_0)
   Genes: (fig|742823.3.peg.115) and (fig|742823.3.peg.1877)

735. Lysophospholipase L1 2 acylglycerophosphotidate n C14 1 periplasm
   H2O + 1 tetradec 7 enoyl sn glycerol 3 phosphate → 2 H + Glycerol 3 phosphate + tetradecenoate  (cytosol_0)
   Genes: fig|742823.3.peg.1041

736. superoxide superoxide oxidoreductase
   2 H + 2 O2 → O2 + H2O2  (cytosol_0)
   Genes: (fig|742823.3.peg.1470) or RefSeq.742823.3.ADMG01000035.CDS.29509.30090.fwd

737. tetrahydropalmatine oxygen oxidoreductase
   2 O2 + H + Tetrahydropalmatine ⇌ 2 H2O2 + Palmatine  (cytosol_0)
   Genes: fig|742823.3.peg.1800

738. GTP 7 8 8 9 dihydrolase
   H2O + GTP → Formate + H + 7 8 Dihydroneopterin 3 triphosphate  (cytosol_0)
   Genes: (fig|742823.3.peg.728) or ((fig|742823.3.peg.2201) or (fig|742823.3.peg.2203) or (fig|742823.3.peg.2202))

739. thiol containing reductant hydroperoxide oxidoreductase
   2 RSH + ROOH ⇌ H2O + Alcohol + R S S R  (cytosol_0)
   Genes: RefSeq_._742823_._3_._ADMG01000017_._CDS_._40643_._41206_._fwd

740. ATP protein L tyrosine O phosphotransferase
   ATP + Protein tyrosine ⇌ ADP + Protein tyrosine phosphate  (cytosol_0)
   Genes: fig|742823.3.peg.2120

741. aldehyde dehydrogenase aminoacetaldehyde NAD
   H2O + NAD + Aminoacetaldehyde → NADH + Glycine + 2 H  (cytosol_0)
   Genes: fig|742823.3.peg.1308

742. R05649
   H2O + NAD + 1 Hydroxy 2 naphthaldehyde ⇌ NADH + 2 H + 1 Hydroxy 2 naphthoate  (cytosol_0)
   Genes: RefSeq.742823.3.ADMG01000041.CDS.44668.45687.fwd or (fig|742823.3.peg.1907)

743. R04175
   2 Oxo 6 aminocaproate → H2O + H + delta1 Piperideine 2 carboxylate  (cytosol_0)
   Genes: unknown gene

744. Cytidine 5 monophosphate phosphohydrolase
   H2O + CMP → Phosphate + Cytidine  (cytosol_0)
   Genes: fig|742823.3.peg.665

745. Cytidine aminohydrolase
   H2O + H + Cytidine → NH3 + Uridine  (cytosol_0)
   Genes: fig|742823.3.peg.1790

746. RXN0 6979c
   H2O + Ala Leu → L Alanine + L Leucine  (cytosol_0)
   Genes: (fig|742823.3.peg.1118) or (fig|742823.3.peg.1773) or (fig|742823.3.peg.2295) or ((fig|742823.3.peg.1962) or (fig|742823.3.peg.1194) or (fig|742823.3.peg.1606)) or ((fig|742823.3.peg.1962) or (fig|742823.3.peg.1194) or (fig|742823.3.peg.1606))

747. ATP L homoserine O phosphotransferase
   ATP + L Homoserine ⇌ ADP + H + O Phospho L homoserine  (cytosol_0)
   Genes: (fig|742823.3.peg.1902) or RefSeq.742823.3.ADMG01000041.CDS.39616.40500.rev

748. O phospho L homoserine phosphate lyase adding waterL threonine forming
   H2O + O Phospho L homoserine → Phosphate + L Threonine  (cytosol_0)
   Genes: (fig|742823.3.peg.315) or (fig|742823.3.peg.1903) or (fig|742823.3.peg.1074) or RefSeq.742823.3.ADMG01000009.CDS.30325.31761.rev or RefSeq.742823.3.ADMG01000041.CDS.40516.41994.rev or RefSeq.742823.3.ADMG01000029.CDS.9405.10511.fwd

749. trans 3 Chloro 2 propene 1 ol NAD oxidoreductase
   NAD + trans 3 Chloro 2 propene 1 ol ⇌ NADH + H + 3 Chloroallyl aldehyde  (cytosol_0)
   Genes: fig|742823.3.peg.953

750. R04336
   L 2 Amino 6 oxopimelate → H2O + H + tetrahydrodipicolinate  (cytosol_0)
   Genes: unknown gene

751. Acetyl CoA L 2 3 4 5 tetrahydrodipicolinate N2 acetyltransferase
   H2O + Acetyl CoA + tetrahydrodipicolinate ⇌ CoA + L 2 Acetamido 6 oxopimelate  (cytosol_0)
   Genes: RefSeq.742823.3.ADMG01000044.CDS.18698.19402.rev or (fig|742823.3.peg.2003)

752. carbonate hydro lyase carbon dioxide forming
   H + H2CO3 ⇌ H2O + CO2  (cytosol_0)
   Genes: fig|742823.3.peg.79

753. NADH trimethylamine N oxide oxidoreductase
   H2O + FAD + CH33N ⇌ CH33NO + FADH2  (cytosol_0)
   Genes: (fig|742823.3.peg.1989) or (fig|742823.3.peg.1293)

754. NADH trimethylamine N oxide oxidoreductase
   H2O + NAD + CH33N ⇌ NADH + 2 H + CH33NO  (cytosol_0)
   Genes: (fig|742823.3.peg.1989) or (fig|742823.3.peg.1293)

755. 1D myo Inositol 3 phosphate phosphohydrolase
   H2O + Inositol 3 phosphate → Phosphate + L Inositol  (cytosol_0)
   Genes: fig|742823.3.peg.1124

756. D Galacturonate aldose ketose isomerase
   D Galacturonate ⇌ D Tagaturonate  (cytosol_0)
   Genes: RefSeq_._742823_._3_._ADMG01000028_._CDS_._34420_._35157_._rev

757. Secondary
   NAD + Secondary alcohol ⇌ NADH + H + Ketone  (cytosol_0)
   Genes: fig|742823.3.peg.953

758. FACOAL170anteiso
   ATP + CoA + fa12 → PPi + AMP + fa12coa  (cytosol_0)
   Genes: (fig|742823.3.peg.66) or (fig|742823.3.peg.65) or (fig|742823.3.peg.452) or (fig|742823.3.peg.609) or (fig|742823.3.peg.2254)

759. cis 3 chloro 2 propene 1 ol NAD oxidoreductase
   NAD + cis 3 Chloro 2 propene 1 ol ⇌ NADH + H + cis 3 Chloroallyl aldehyde  (cytosol_0)
   Genes: fig|742823.3.peg.953

760. P1 P4 bis5 adenosyl tetraphosphate nucleotidebisphosphohydrolase
   H2O + AppppA → 2 ADP  (cytosol_0)
   Genes: fig|742823.3.peg.520

761. Butyryl acyl carrier protein malonyl CoA C acyltransferasedecarboxylating oxoacyl and enoyl reducing
   NADH + 2 H + But 2 enoyl acyl carrier protein → NAD + Butyryl ACP  (cytosol_0)
   Genes: fig|742823.3.peg.1750

762. biotin CoA ligase AMP forming
   PPi + Biotinyl 5 AMP → ATP + BIOT  (cytosol_0)
   Genes: (fig|742823.3.peg.658) or RefSeq.742823.3.ADMG01000037.CDS.83237.84595.rev

763. Protein biosynthesis
   → Protein biosynthesis  (cytosol_0)
   Genes: (fig|742823.3.peg.386) and (fig|742823.3.peg.761) and (fig|742823.3.peg.762) and (fig|742823.3.peg.757) and (fig|742823.3.peg.747) and (fig|742823.3.peg.356) and (fig|742823.3.peg.1878) and (fig|742823.3.peg.759) and (fig|742823.3.peg.749) and (fig|742823.3.peg.748) and unknown gene and (fig|742823.3.peg.2339) and (RefSeq.742823.3.ADMG01000013.CDS.1478.3397.rev or (fig|742823.3.peg.373)) and (fig|742823.3.peg.599) and (fig|742823.3.peg.366) and (fig|742823.3.peg.1680) and (fig|742823.3.peg.741) and (fig|742823.3.peg.753) and (fig|742823.3.peg.1523) and (fig|742823.3.peg.1117) and (fig|742823.3.peg.1489) and (fig|742823.3.peg.768) and ((fig|742823.3.peg.367) or RefSeq.742823.3.ADMG01000012.CDS.6998.8014.rev) and (fig|742823.3.peg.644) and (fig|742823.3.peg.1632) and ((fig|742823.3.peg.1876) or RefSeq.742823.3.ADMG01000041.CDS.11349.12935.rev) and (fig|742823.3.peg.764) and (RefSeq.742823.3.ADMG01000017.CDS.102432.103388.fwd or (fig|742823.3.peg.627)) and ((fig|742823.3.peg.539) or RefSeq.742823.3.ADMG01000017.CDS.10128.11939.fwd) and (fig|742823.3.peg.1625) and unknown gene and (fig|742823.3.peg.750) and (fig|742823.3.peg.1626) and (fig|742823.3.peg.736) and (fig|742823.3.peg.1484) and (fig|742823.3.peg.371) and (fig|742823.3.peg.370) and (fig|742823.3.peg.283) and (fig|742823.3.peg.1449) and (fig|742823.3.peg.767) and (fig|742823.3.peg.746) and RefSeq.742823.3.ADMG01000037.CDS.68574.70319.fwd and (fig|742823.3.peg.504) and (fig|742823.3.peg.354) and (fig|742823.3.peg.754) and (fig|742823.3.peg.755) and (fig|742823.3.peg.1479) and (fig|742823.3.peg.740) and (fig|742823.3.peg.485) and (fig|742823.3.peg.751) and (fig|742823.3.peg.756) and (fig|742823.3.peg.760) and (fig|742823.3.peg.643) and (fig|742823.3.peg.763) and (fig|742823.3.peg.334) and (fig|742823.3.peg.175) and (fig|742823.3.peg.1499) and (fig|742823.3.peg.1770) and (fig|742823.3.peg.645) and (fig|742823.3.peg.735) and (fig|742823.3.peg.758) and (fig|742823.3.peg.255) and (fig|742823.3.peg.745) and (fig|742823.3.peg.752) and (fig|742823.3.peg.1603) and (fig|742823.3.peg.503) and (fig|742823.3.peg.769) and (fig|742823.3.peg.357) and (fig|742823.3.peg.737) and (fig|742823.3.peg.727) and (fig|742823.3.peg.744) and (fig|742823.3.peg.1517) and (fig|742823.3.peg.766) and (fig|742823.3.peg.1483) and (fig|742823.3.peg.1514) and (fig|742823.3.peg.771) and (fig|742823.3.peg.1681)

764. cis 2 Methyl 5 isopropylhexa 2 5 dienal dehydrogenase
   H2O + NAD + cis 2 Methyl 5 isopropylhexa 2 5 dienal ⇌ NADH + 2 H + cis 2 Methyl 5 isopropylhexa 2 5 dienoic acid  (cytosol_0)
   Genes: RefSeq.742823.3.ADMG01000041.CDS.44668.45687.fwd or (fig|742823.3.peg.1907)

765. 4 hydroxy 5 phenyltetrahydro 1 3 oxazin 2 one NAD oxidoreductase
   NAD + 4 Hydroxy 5 phenyltetrahydro 1 3 oxazin 2 one ⇌ NADH + H + 5 Phenyl 1 3 oxazinane 2 4 dione  (cytosol_0)
   Genes: fig|742823.3.peg.953

766. Acetoin racemase
   ACTN ⇌ S Acetoin  (cytosol_0)
   Genes: (fig|742823.3.peg.806) or RefSeq.742823.3.ADMG01000019.CDS.43234.43923.fwd

767. aldehyde dehydrogenase glyoxylate NAD
   H2O + NAD + Glyoxalate ⇌ NADH + 2 H + Oxalate  (cytosol_0)
   Genes: fig|742823.3.peg.1308

768. ATP anthranilate N adenylyltransferase
   ATP + Anthranilate ⇌ PPi + H + N Adenylylanthranilate  (cytosol_0)
   Genes: fig|742823.3.peg.1120

769. Sedoheptulose 1 7 bisphosphate 1 phosphohydrolase
   H2O + Sedoheptulose 1 7 bisphosphate → Phosphate + Sedoheptulose7 phosphate  (cytosol_0)
   Genes: (fig|742823.3.peg.1053) or RefSeq.742823.3.ADMG01000028.CDS.35759.36832.rev

770. D glycero beta D manno heptose 7 phosphate aldose ketose isomerase
   Sedoheptulose7 phosphate → D Glycero D manno heptose7 phosphate  (cytosol_0)
   Genes: unknown gene

771. ATP D glycero beta D manno heptose 7 phosphate 1 phosphotransferase
   ATP + D Glycero D manno heptose7 phosphate → ADP + H + D Glycero D manno heptose1 7 bisphosphate  (cytosol_0)
   Genes: unknown gene

772. D glycero beta D manno heptose 1 7 bisphosphate 7 phosphohydrolase
   H2O + D Glycero D manno heptose1 7 bisphosphate → Phosphate + D Glycero D manno heptose1 phosphate  (cytosol_0)
   Genes: fig|742823.3.peg.517

773. ATP D glycero beta D manno heptose 1 phosphate adenylyltransferase
   ATP + D Glycero D manno heptose1 phosphate → PPi + ADP D glycero D manno heptose  (cytosol_0)
   Genes: unknown gene

774. Imidazole acetaldehyde NAD oxidoreductase
   H2O + NAD + Imidazole acetaldehyde → NADH + 2 H + 4 Imidazoleacetate  (cytosol_0)
   Genes: fig|742823.3.peg.1308

775. S Tetrahydroberberine oxigen oxidoreductase
   2 O2 + H + S Canadine ⇌ 2 H2O2 + Berberine  (cytosol_0)
   Genes: fig|742823.3.peg.1800

776. alcophosphamide NAD oxidoreductase
   NADH + H + Aldophosphamide ⇌ NAD + Alcophosphamide  (cytosol_0)
   Genes: fig|742823.3.peg.953

777. 3 Isopropylmalate NAD oxidoreductase
   NAD + 3 Isopropylmalate ⇌ NADH + H + 2 isopropyl 3 oxosuccinate  (cytosol_0)
   Genes: (RefSeq.742823.3.ADMG01000031.CDS.23060.24160.fwd or (fig|742823.3.peg.1153)) or (RefSeq.742823.3.ADMG01000031.CDS.23060.24160.fwd or (fig|742823.3.peg.1153))

778. R01652
   H + 2 isopropyl 3 oxosuccinate → CO2 + 4MOP  (cytosol_0)
   Genes: RefSeq.742823.3.ADMG01000031.CDS.23060.24160.fwd or (fig|742823.3.peg.1153)

779. isohexadecanoyl Diacylglycerol kinase
   ATP + 1 2 Diisohexadecanoyl sn glycerol ⇌ ADP + 1 2 diisohexadecanoyl sn glycerol 3 phosphate  (cytosol_0)
   Genes: fig|742823.3.peg.2318

780. ATP R 5 diphosphomevalonate carboxy lyase adding ATP isopentenyl diphosphate forming
   ATP + 5 diphosphomevalonate → ADP + Phosphate + CO2 + Isopentenyldiphosphate  (cytosol_0)
   Genes: RefSeq_._742823_._3_._ADMG01000017_._CDS_._163882_._164946_._fwd

781. Lysophospholipase L2 2 acylglycerophosphoglycerol n C14 1
   H2O + 2 Acyl sn glycero 3 phosphoglycerol tetradec 7 enoyl → H + Glycerophosphoglycerol + tetradecenoate  (cytosol_0)
   Genes: fig|742823.3.peg.1041

782. iron III dicitrate transport via ABC system
   H2O [cytosol_0] + ATP [cytosol_0] + 2 Citrate [extracellular_0] + fe3 [extracellular_0] → ADP [cytosol_0] + Phosphate [cytosol_0] + H [cytosol_0] + 2 Citrate [cytosol_0] + fe3 [cytosol_0]
   Genes: fig|742823.3.peg.54

783. R03544
   NADH + H + Butanal ⇌ NAD + n Butanol  (cytosol_0)
   Genes: ((fig|742823.3.peg.1082) or (fig|742823.3.peg.1914)) and unknown gene

784. 2 naphthylmethanol NAD oxidoreductase
   NAD + 2 Naphthylmethanol ⇌ NADH + H + 2 Naphthaldehyde  (cytosol_0)
   Genes: fig|742823.3.peg.953

785. R06928
   H2O + NAD + 2 Naphthaldehyde ⇌ NADH + 2 H + 2 Naphthoic acid  (cytosol_0)
   Genes: RefSeq.742823.3.ADMG01000041.CDS.44668.45687.fwd or (fig|742823.3.peg.1907)

786. R07765
   NADH + H + 2E Octadecenoyl acp ⇌ NAD + Stearoyl acyl carrier protein  (cytosol_0)
   Genes: fig|742823.3.peg.1750

787. Sepiapterin aminohydrolase
   H2O + H + Sepiapterin ⇌ NH3 + Xanthopterin B2  (cytosol_0)
   Genes: fig|742823.3.peg.2327

788. primary
   NAD + 1 Alcohol ⇌ NADH + H + RCHO  (cytosol_0)
   Genes: fig|742823.3.peg.953

789. myo inositol hexakisphosphate 4 phosphohydrolase
   H2O + Phytate ⇌ Phosphate + H + Inositol 1 2 3 5 6 pentakisphosphate  (cytosol_0)
   Genes: (fig|742823.3.peg.855) or (fig|742823.3.peg.1169) or (fig|742823.3.peg.1724) or (fig|742823.3.peg.251)

790. Nicotinamide amidohydrolase
   H2O + Nicotinamide → NH3 + Niacin  (cytosol_0)
   Genes: fig|742823.3.peg.2187

791. UDPglucosamine 4 epimerase
   UDP glucosamine ⇌ UDP galactosamine  (cytosol_0)
   Genes: (fig|742823.3.peg.523) or RefSeq.742823.3.ADMG01000016.CDS.99640.100635.fwd

792. 5 6 7 8 tetrahydrobiopterin NAD oxidoreductase
   NADH + H + Dihydrobiopterin ⇌ NAD + Tetrahydrobiopterin  (cytosol_0)
   Genes: fig|742823.3.peg.150

793. 5 6 7 8 tetrahydrobiopterin NADP oxidoreductase
   NADPH + H + Dihydrobiopterin ⇌ NADP + Tetrahydrobiopterin  (cytosol_0)
   Genes: fig|742823.3.peg.150

794. 2 3 Dihydroxy 3 methylpentanoate hydro lyase
   2 3 Dihydroxy 3 methylvalerate → H2O + 3MOP  (cytosol_0)
   Genes: (fig|742823.3.peg.828) or RefSeq.742823.3.ADMG01000020.CDS.19926.21584.rev

795. S 3 methyl 2 oxopentanoate NAD 2 oxidoreductase CoA methylbutanoylating
   NAD + CoA + 3MOP → NADH + CO2 + 2 Methylbutyryl CoA  (cytosol_0)
   Genes: unknown gene

796. 1D myo Inositol 4 phosphate phosphohydrolase
   H2O + Inositol 4 phosphate → Phosphate + L Inositol  (cytosol_0)
   Genes: fig|742823.3.peg.1124

797. S 3 Hydroxyisobutyryl CoA hydro lyase
   H2O + Methacrylyl CoA ⇌ S 3 Hydroxyisobutyryl CoA  (cytosol_0)
   Genes: fig|742823.3.peg.546

798. 2R 3S 3 methylmalate NAD oxidoreductase
   NADH + CO2 + 2 Oxobutyrate ⇌ NAD + D erythro 3 Methylmalate  (cytosol_0)
   Genes: RefSeq.742823.3.ADMG01000031.CDS.23060.24160.fwd or (fig|742823.3.peg.1153)

799. ADP ribose ribophosphohydrolase
   H2O + ADPribose → AMP + 2 H + ribose 5 phosphate  (cytosol_0)
   Genes: fig|742823.3.peg.163

800. Octanoyl acyl carrier protein malonyl CoA C acyltransferasedecarboxylating oxoacyl and enoyl reducing
   NADH + H + 2E Octenoyl acp → NAD + Octanoyl ACP  (cytosol_0)
   Genes: fig|742823.3.peg.1750

801. R04917
   H2O + NADP + 5 2 Formylethyl 4 6 dihydroxypicolinate ⇌ NADPH + 2 H + 5 2 Carboxyethyl 4 6 dihydroxypicolinate  (cytosol_0)
   Genes: RefSeq.742823.3.ADMG01000041.CDS.44668.45687.fwd or (fig|742823.3.peg.1907)

802. R04916
   H2O + NAD + 5 2 Formylethyl 4 6 dihydroxypicolinate ⇌ NADH + 2 H + 5 2 Carboxyethyl 4 6 dihydroxypicolinate  (cytosol_0)
   Genes: RefSeq.742823.3.ADMG01000041.CDS.44668.45687.fwd or (fig|742823.3.peg.1907)

803. S lactaldehyde NAD oxidoreductase
   H2O + NAD + L Lactaldehyde ⇌ NADH + 2 H + L Lactate  (cytosol_0)
   Genes: fig|742823.3.peg.884

804. benzene 1 4 dicarboxylate NADH oxygen oxidoreductase 1 2 hydroxylating
   NADH + O2 + H + Terephthalate ⇌ NAD + Terephthalate 1 2 cis dihydrodiol  (cytosol_0)
   Genes: fig|742823.3.peg.1399

805. 2S 3S 3 Hydroxy 2 methylbutanoyl CoA hydro liase
   2 methyl 3 hydroxy butyryl CoA ⇌ H2O + Tiglyl CoA  (cytosol_0)
   Genes: fig|742823.3.peg.546

806. O phospho L serine phosphohydrolase
   H2O + phosphoserine → Phosphate + L Serine  (cytosol_0)
   Genes: (fig|742823.3.peg.855) or (fig|742823.3.peg.1169) or (fig|742823.3.peg.1724) or (fig|742823.3.peg.251)

807. R08087
   H2O + NAD + R Citronellal ⇌ NADH + 2 H + Citronellate  (cytosol_0)
   Genes: RefSeq.742823.3.ADMG01000041.CDS.44668.45687.fwd or (fig|742823.3.peg.1907)

808. R08096
   H2O + NAD + S Citronellal ⇌ NADH + 2 H + Citronellate  (cytosol_0)
   Genes: RefSeq.742823.3.ADMG01000041.CDS.44668.45687.fwd or (fig|742823.3.peg.1907)

809. 5 Methylcytosine aminohydrolase
   H2O + H + 5 Methylcytosine → NH3 + Thymine  (cytosol_0)
   Genes: fig|742823.3.peg.1028

810. ATP nicotinamide nucleotide adenylyltransferase
   ATP + Nicotinate ribonucleotide ⇌ PPi + Deamido NAD  (cytosol_0)
   Genes: (fig|742823.3.peg.419) or (fig|742823.3.peg.419)

811. deamido NAD ammonia ligase AMP forming
   ATP + NH3 + Deamido NAD → NAD + PPi + AMP + 2 H  (cytosol_0)
   Genes: (fig|742823.3.peg.2104) or RefSeq.742823.3.ADMG01000039.CDS.15795.19724.rev

812. ATP erythritol 4 phosphotransferase
   ATP + Phycite ⇌ ADP + D Erythritol 4 phosphate  (cytosol_0)
   Genes: (fig|742823.3.peg.1623) or RefSeq.742823.3.ADMG01000037.CDS.1664.3154.fwd

813. R06063
   H2O + 5 Hydroxyisourate → CO2 + H + R Allantoin  (cytosol_0)
   Genes: unknown gene

814. nitric oxide NADPH2 oxygen oxidoreductase
   NADH + 2 O2 + 2 NO ⇌ NAD + H + 2 Nitrate  (cytosol_0)
   Genes: fig|742823.3.peg.844

815. nitrite NADP oxidoreductase
   H2O + NADP + Nitrite ⇌ NADPH + H + Nitrate  (cytosol_0)
   Genes: fig|742823.3.peg.775

816. nitric oxide NADPH2 oxygen oxidoreductase
   NADPH + 2 O2 + 2 NO ⇌ NADP + H + 2 Nitrate  (cytosol_0)
   Genes: fig|742823.3.peg.844

817. S Hydroxyoctanoyl CoA hydro lyase
   S Hydroxyoctanoyl CoA ⇌ H2O + 2E Octenoyl CoA  (cytosol_0)
   Genes: fig|742823.3.peg.546

818. ATP viomycin O phosphotransferase
   ATP + Viomycin ⇌ ADP + H + O Phosphoviomycin  (cytosol_0)
   Genes: fig|742823.3.peg.2318

819. Acetoacetate CoA ligase AMP forming
   ATP + CoA + Acetoacetate → PPi + AMP + H + Acetoacetyl CoA  (cytosol_0)
   Genes: ((fig|742823.3.peg.66) or (fig|742823.3.peg.65) or (fig|742823.3.peg.452) or (fig|742823.3.peg.609) or (fig|742823.3.peg.2254)) and unknown gene

820. anteisopentadecanoyl Diacylglycerol kinase
   ATP + 1 2 Dianteisopentadecanoyl sn glycerol ⇌ ADP + 1 2 dianteisopentadecanoyl sn glycerol 3 phosphate  (cytosol_0)
   Genes: fig|742823.3.peg.2318

821. ammonia ferricytochrome c oxidoreductase
   2 H2O + NH3 + 6 Cytochrome c3 ⇌ 8 H + Nitrite + 6 Cytochrome c2  (cytosol_0)
   Genes: fig|742823.3.peg.44

822. Coniferyl aldehyde NAD oxidoreductase
   H2O + NAD + Ferulaldehyde ⇌ NADH + 2 H + Ferulate  (cytosol_0)
   Genes: (fig|742823.3.peg.800) or RefSeq.742823.3.ADMG01000019.CDS.37376.38665.rev

823. Coniferyl aldehyde NADP oxidoreductase
   H2O + NADP + Ferulaldehyde ⇌ NADPH + 2 H + Ferulate  (cytosol_0)
   Genes: (fig|742823.3.peg.800) or RefSeq.742823.3.ADMG01000019.CDS.37376.38665.rev

824. S malate NAD oxidoreductase decarboxylating
   NAD + L Malate → NADH + CO2 + Pyruvate  (cytosol_0)
   Genes: fig|742823.3.peg.488

825. ATP GTP 3 diphosphotransferase
   ATP + GTP ⇌ AMP + 2 H + Guanosine 5 triphosphate 3 diphosphate  (cytosol_0)
   Genes: (fig|742823.3.peg.374) or (fig|742823.3.peg.1776)

826. O Phospho 4 hydroxy L threonine phospho lyase adding water
   H2O + 4 Phosphonooxy threonine → Phosphate + 4 Hydroxy L threonine  (cytosol_0)
   Genes: (fig|742823.3.peg.315) or (fig|742823.3.peg.1903) or (fig|742823.3.peg.1074) or RefSeq.742823.3.ADMG01000009.CDS.30325.31761.rev or RefSeq.742823.3.ADMG01000041.CDS.40516.41994.rev or RefSeq.742823.3.ADMG01000029.CDS.9405.10511.fwd

827. L arogenate hydro lyase decarboxylating L phenylalanine forming
   H + Pretyrosine → H2O + CO2 + L Phenylalanine  (cytosol_0)
   Genes: fig|742823.3.peg.2116

828. Lysophospholipase L2 2 acylglycerophosphoethanolamine n C14 1
   H2O + 2 Acyl sn glycero 3 phosphoethanolamine tetradec 7 enoyl → H + Glycerophosphoethanolamine + tetradecenoate  (cytosol_0)
   Genes: fig|742823.3.peg.1041

829. R02750
   ADP + H + deoxyribose 5 phosphate ⇌ ATP + Thyminose  (cytosol_0)
   Genes: (fig|742823.3.peg.1179) or RefSeq.742823.3.ADMG01000031.CDS.52489.53490.fwd

830. Z phenylacetaldehyde oxime hydro lyase
   Z Phenylacetaldehyde oxime ⇌ H2O + Benzyl cyanide  (cytosol_0)
   Genes: (fig|742823.3.peg.1559) or RefSeq.742823.3.ADMG01000035.CDS.140090.141172.fwd

831. FACOAL140ISO
   ATP + CoA + fa1 → PPi + AMP + fa1coa  (cytosol_0)
   Genes: (fig|742823.3.peg.66) or (fig|742823.3.peg.65) or (fig|742823.3.peg.452) or (fig|742823.3.peg.609) or (fig|742823.3.peg.2254)

832. ATP 1D myo inositol 1 4 5 trisphosphate 3 phosphotransferase
   ATP + Ins1 4 5P3 ⇌ ADP + Inositol 1 3 4 5 tetrakisphosphate  (cytosol_0)
   Genes: (fig|742823.3.peg.1467) or RefSeq.742823.3.ADMG01000035.CDS.25928.26962.rev

833. Agmatine amidinohydrolase
   H2O + Agmatine → Urea + Putrescine  (cytosol_0)
   Genes: (fig|742823.3.peg.1868) or RefSeq.742823.3.ADMG01000041.CDS.1008.1967.fwd

834. trypanothione hydroperoxide oxidoreductase
   TSH + ROOH ⇌ H2O + TSST + ROH  (cytosol_0)
   Genes: RefSeq_._742823_._3_._ADMG01000017_._CDS_._40643_._41206_._fwd

835. R04632
   CMP N acetylneuraminate + GM2 ⇌ CMP + H + GD2  (cytosol_0)
   Genes: (fig|742823.3.peg.1598) or (fig|742823.3.peg.1679)

836. ATP pyridoxal 5 phosphotransferase
   ATP + PM ⇌ ADP + H + Pyridoxamine phosphate  (cytosol_0)
   Genes: (fig|742823.3.peg.1902) or RefSeq.742823.3.ADMG01000041.CDS.39616.40500.rev

837. Phenylacetaldehyde NAD oxidoreductase
   H2O + NAD + alpha Tolualdehyde ⇌ NADH + H + PACT  (cytosol_0)
   Genes: RefSeq_._742823_._3_._ADMG01000035_._CDS_._87488_._88771_._rev

838. salicylaldehyde NAD oxidoreductase
   H2O + NAD + Salicylaldehyde ⇌ NADH + 2 H + SALC  (cytosol_0)
   Genes: RefSeq.742823.3.ADMG01000041.CDS.44668.45687.fwd or (fig|742823.3.peg.1907)

839. 2 Phosphoglycolate phosphohydrolase
   H2O + 2 Phosphoglycolate → Phosphate + Glycolate  (cytosol_0)
   Genes: fig|742823.3.peg.807

840. trichloroethanol NAD oxidoreductase
   NADH + H + Chloral hydrate ⇌ H2O + NAD + Trichloroethanol  (cytosol_0)
   Genes: fig|742823.3.peg.953

841. 4 methyl trans pent 2 enoyl ACP NAD oxidoreductase A specific
   NADH + H + 4 methyl trans pent 2 enoyl ACP → NAD + 4 methyl pentanoyl ACP  (cytosol_0)
   Genes: fig|742823.3.peg.1750

842. R07678
   Phosphate + H + GDP L galactose ⇌ GDP + L Galactose 1 phosphate  (cytosol_0)
   Genes: fig|742823.3.peg.601

843. 2 mercaptoethanesulfonate acetoacetate NADP oxidoreductase decarboxylating
   NADP + Acetoacetate + CoM ⇌ NADPH + CO2 + 2 Oxopropyl CoM  (cytosol_0)
   Genes: RefSeq_._742823_._3_._ADMG01000058_._CDS_._74468_._75421_._rev

844. 12 methyl trans tridec 2 enoyl ACP NAD oxidoreductase A specific
   NADH + H + 12 methyl trans tridec 2 enoyl ACP → NAD + 12 methyl tridecanoyl ACP  (cytosol_0)
   Genes: fig|742823.3.peg.1750

845. Protein L serine epimerase
   Protein serine ⇌ Protein D serine  (cytosol_0)
   Genes: RefSeq.742823.3.ADMG01000058.CDS.18462.19268.rev or (fig|742823.3.peg.2311)

846. CMP N acetylneuraminate alpha N acetylneuraminyl 2 3 beta D galactoside alpha 2 8 N acetylneuraminyltransferase
   CMP N acetylneuraminate + GM3 ⇌ CMP + H + GD3  (cytosol_0)
   Genes: (fig|742823.3.peg.1598) or (fig|742823.3.peg.1679)

847. 4 Carboxymuconolactone carboxy lyase
   H + 4 Carboxymuconolactone → CO2 + 3 oxoadipate enol lactone  (cytosol_0)
   Genes: fig|742823.3.peg.1405

848. alpha D Glucose 1 phosphate 1 6 phosphomutase
   Glucose 1 phosphate ⇌ D glucose 6 phosphate  (cytosol_0)
   Genes: fig|742823.3.peg.514

849. alpha D Glucose 6 phosphate ketol isomerase
   D glucose 6 phosphate ⇌ beta D Glucose 6 phosphate  (cytosol_0)
   Genes: fig|742823.3.peg.513

850. beta D Glucose 6 phosphate ketol isomerase
   beta D Glucose 6 phosphate ⇌ D fructose 6 phosphate  (cytosol_0)
   Genes: fig|742823.3.peg.513

851. ADP D fructose 6 phosphate 1 phosphotransferase
   ADP + D fructose 6 phosphate ⇌ AMP + 2 H + D fructose 1 6 bisphosphate  (cytosol_0)
   Genes: (fig|742823.3.peg.1179) or RefSeq.742823.3.ADMG01000031.CDS.52489.53490.fwd

852. D Fructose 1 6 bisphosphate 1 phosphohydrolase
   H2O + D fructose 1 6 bisphosphate → Phosphate + D fructose 6 phosphate  (cytosol_0)
   Genes: (fig|742823.3.peg.2294) or ((fig|742823.3.peg.1053) or RefSeq.742823.3.ADMG01000028.CDS.35759.36832.rev)

853. D glucose 6 phosphate aldose ketose isomerase
   D glucose 6 phosphate ⇌ D fructose 6 phosphate  (cytosol_0)
   Genes: fig|742823.3.peg.513

854. beta D fructose 2 6 bisphosphate 2 phosphohydrolase
   H2O + D Fructose 2 6 bisphosphate ⇌ Phosphate + 2 H + D fructose 6 phosphate  (cytosol_0)
   Genes: fig|742823.3.peg.665

855. 4 Aminobutyraldehyde NAD oxidoreductase
   H2O + NADP + 4 Aminobutanal → NADPH + 2 H + GABA  (cytosol_0)
   Genes: fig|742823.3.peg.1308

856. FACOAL170ISO
   ATP + CoA + fa11 → PPi + AMP + fa11coa  (cytosol_0)
   Genes: (fig|742823.3.peg.66) or (fig|742823.3.peg.65) or (fig|742823.3.peg.452) or (fig|742823.3.peg.609) or (fig|742823.3.peg.2254)

857. hydroxycinnamoyl CoA anthocyanidin 3 5 diglucoside 5 O glucoside 6 O hydroxycinnamoyltransferase
   4 Coumaroyl CoA + Delphin ⇌ CoA + Delphinidin 3 O beta D glucoside 5 O 6 coumaroyl beta D glucoside  (cytosol_0)
   Genes: fig|742823.3.peg.699

858. D 2 6 Diaminohexanoic acid 5 6 aminomutase
   D Lysine ⇌ 2 5 Diaminohexanoate  (cytosol_0)
   Genes: RefSeq.742823.3.ADMG01000037.CDS.30043.31326.rev or (fig|742823.3.peg.1652)

859. retinol NAD oxidoreductase
   NAD + Retinol ⇌ NADH + H + Retinal  (cytosol_0)
   Genes: fig|742823.3.peg.953

860. CMP N acetylneuraminate alpha N acetylneuraminyl 2 3 beta D galactoside alpha 2 8 N acetylneuraminyltransferase
   CMP N acetylneuraminate + alpha N Acetylneuraminyl 2 3 beta D galactosyl R ⇌ CMP + H + alpha N Acetylneuraminyl 2 8 alpha N acetylneuraminyl 2 3 beta D galactosyl R  (cytosol_0)
   Genes: (fig|742823.3.peg.1598) or (fig|742823.3.peg.1679)

861. Lysophospholipase L1 2 acylglycerophosphoethanolamine n C18 0 periplasm
   H2O + H + L 2 Lysophosphatidylethanolamine → Glycerophosphoethanolamine + ocdca  (cytosol_0)
   Genes: fig|742823.3.peg.1041

862. 1 hydroxymethylnaphthalene NAD oxidoreductase
   NAD + 1 Naphthalenemethanol ⇌ NADH + H + 1 Naphthaldehyde  (cytosol_0)
   Genes: fig|742823.3.peg.953

863. R06918
   H2O + NAD + 1 Naphthaldehyde ⇌ NADH + 2 H + 1 Naphthoic acid  (cytosol_0)
   Genes: RefSeq.742823.3.ADMG01000041.CDS.44668.45687.fwd or (fig|742823.3.peg.1907)

864. all trans Retinol 11 cis trans isomerase
   Retinol ⇌ 11 cis Retinol  (cytosol_0)
   Genes: RefSeq_._742823_._3_._ADMG01000007_._CDS_._117455_._118204_._fwd

865. Hexadecanoyl acyl carrier protein malonyl CoA C acyltransferasedecarboxylating oxoacyl and enoyl reducing
   NADH + H + 2E Hexadecenoyl acp → NAD + hexadecanoyl acp  (cytosol_0)
   Genes: fig|742823.3.peg.1750